completeGapfilledEcoliModel (Tjmoutinho/CANYUNs): Nitrogen metabolism
Organism: an organism or community that the file does not name
15 reactions and 20 genes.
The model file names no subsystems; reactions are grouped by the subsystem or pathway that their identifiers have in BiGG, VMH, KEGG or MetaCyc, so a group may be only a fragment of its pathway.

1. 4-(2-Aminoethyl)-1,2-benzenediol:oxygen oxidoreductase(deaminating)(flavin-containing) (42A12BOOXpp), EC 1.4.3.21, 1.4.3.4, 1.4.9.2
   Dopamine + H2O + O2 -> 3,4-Dihydroxyphenylacetaldehyde + Hydrogen peroxide + Ammonium  (periplasm)
   Genes: fig_511145_12_peg_1449_b1386_VBIEscCol129921_1449_

2. Allantoinase (ALLTN), EC 3.5.2.5
   Allantoin + H2O -> Allantoate + H+  (cytosol)
   Genes: fig_511145_12_peg_532_b0512_VBIEscCol129921_0532_

3. Carbamate kinase (CBMKr), EC 2.7.2.2
   ATP + CO2 + Ammonium <-> ADP + Carbamoyl phosphate + 2 H+  (cytosol)
   Genes: fig_511145_12_peg_2967_b2874_VBIEscCol129921_2967_ or fig_511145_12_peg_330_b0323_VBIEscCol129921_0330_ or fig_511145_12_peg_542_b0521_VBIEscCol129921_0542_

4. Cyanate aminohydrolase (CYNTAH), EC 4.2.1.104
   Cyanate + 3 H+ + Bicarbonate -> 2 CO2 + Ammonium  (cytosol)
   Genes: fig_511145_12_peg_348_b0340_VBIEscCol129921_0348_

5. NADH:flavorubredoxin oxidoreductase (NHFRBO), EC 1.7.1.14
   H+ + Nicotinamide adenine dinucleotide - reduced + 2 Nitric oxide -> H2O + Nitrous oxide + Nicotinamide adenine dinucleotide  (cytosol)
   Genes: fig_511145_12_peg_2801_b2710_VBIEscCol129921_2801_ or fig_511145_12_peg_2802_b2711_VBIEscCol129921_2802_ or (fig_511145_12_peg_2801_b2710_VBIEscCol129921_2801_ and fig_511145_12_peg_2802_b2711_VBIEscCol129921_2802_)

6. Nitrous oxide reductase (nadh) (N2OR), EC 1.7.99.6
   H+ + Nitrous oxide + Nicotinamide adenine dinucleotide - reduced -> H2O + Nitrogen + Nicotinamide adenine dinucleotide  (cytosol)
   Genes: fig_511145_12_peg_902_b0873_VBIEscCol129921_0902_

7. Nitrate reductase (Ubiquinol-8) (NO3R1bpp)
   Nitrate [periplasm] + Ubiquinol-8 [cytosol] -> H2O [periplasm] + Nitrite [periplasm] + Ubiquinone-8 [cytosol]
   Genes: fig_511145_12_peg_2291_b2202_VBIEscCol129921_2291_ and fig_511145_12_peg_2292_b2203_VBIEscCol129921_2292_ and fig_511145_12_peg_2293_b2204_VBIEscCol129921_2293_ and fig_511145_12_peg_2294_b2205_VBIEscCol129921_2294_ and fig_511145_12_peg_2295_b2206_VBIEscCol129921_2295_

8. Nitrite Reductase (Ubiquinole-8, periplasm) (NTRIR3pp)
   2 H+ [periplasm] + Nitrite [periplasm] + 3 Ubiquinol-8 [cytosol] -> 2 H2O [periplasm] + Ammonium [periplasm] + 3 Ubiquinone-8 [cytosol]
   Genes: (fig_511145_12_peg_4193_b4070_VBIEscCol129921_4193_ and fig_511145_12_peg_4195_b4072_VBIEscCol129921_4195_ and fig_511145_12_peg_4196_b4073_VBIEscCol129921_4196_) or (fig_511145_12_peg_4193_b4070_VBIEscCol129921_4193_ and fig_511145_12_peg_4194_b4071_VBIEscCol129921_4194_ and fig_511145_12_peg_4195_b4072_VBIEscCol129921_4195_ and fig_511145_12_peg_4196_b4073_VBIEscCol129921_4196_)

9. Nitrite Reductase (Menaquinole-8, periplasm) (NTRIR4pp)
   2 H+ [periplasm] + 3 Menaquinol 8 [cytosol] + Nitrite [periplasm] -> 2 H2O [periplasm] + 3 Menaquinone 8 [cytosol] + Ammonium [periplasm]
   Genes: (fig_511145_12_peg_4193_b4070_VBIEscCol129921_4193_ and fig_511145_12_peg_4195_b4072_VBIEscCol129921_4195_ and fig_511145_12_peg_4196_b4073_VBIEscCol129921_4196_) or (fig_511145_12_peg_4193_b4070_VBIEscCol129921_4193_ and fig_511145_12_peg_4194_b4071_VBIEscCol129921_4194_ and fig_511145_12_peg_4195_b4072_VBIEscCol129921_4195_ and fig_511145_12_peg_4196_b4073_VBIEscCol129921_4196_)

10. Nitrate reductase (Menaquinol-8) (periplasm) (NO3R2bpp), EC 1.7.99.4
   Menaquinol 8 [cytosol] + Nitrate [periplasm] -> H2O [periplasm] + Menaquinone 8 [cytosol] + Nitrite [periplasm]
   Genes: fig_511145_12_peg_2291_b2202_VBIEscCol129921_2291_ and fig_511145_12_peg_2292_b2203_VBIEscCol129921_2292_ and fig_511145_12_peg_2295_b2206_VBIEscCol129921_2295_

11. Nitric oxide dioxygenase (NODOx), EC 1.14.12.17
   Nicotinamide adenine dinucleotide - reduced + 2 Nitric oxide + 2 O2 -> H+ + Nicotinamide adenine dinucleotide + 2 Nitrate  (cytosol)
   Genes: fig_511145_12_peg_2654_b2552_VBIEscCol129921_2654_

12. Nitric oxide dioxygenase (NODOy), EC 1.14.12.17
   Nicotinamide adenine dinucleotide phosphate - reduced + 2 Nitric oxide + 2 O2 -> H+ + Nicotinamide adenine dinucleotide phosphate + 2 Nitrate  (cytosol)
   Genes: fig_511145_12_peg_2654_b2552_VBIEscCol129921_2654_

13. Phenethylamine oxidase (PEAMNOpp), EC 1.4.3.21, 1.4.3.22, 1.4.3.4
   H2O + O2 + Phenethylamine -> Hydrogen peroxide + Ammonium + Phenylacetaldehyde  (periplasm)
   Genes: fig_511145_12_peg_1449_b1386_VBIEscCol129921_1449_

14. Tyramine:oxygen oxidoreductase(deaminating)(flavin-containing) (periplasm) (TYROXDApp), EC 1.4.3.21, 1.4.3.22, 1.4.3.4
   H2O + O2 + Tyramine -> 4-Hydroxyphenylacetaldehyde + Hydrogen peroxide + Ammonium  (periplasm)
   Genes: fig_511145_12_peg_1449_b1386_VBIEscCol129921_1449_

15. Ureidoglycolate hydrolase (UGLYCH), EC 3.5.1.116, 3.5.3.19
   H2O + 2 H+ + (-)-Ureidoglycolate -> CO2 + Glyoxylate + 2 Ammonium  (cytosol)
   Genes: fig_511145_12_peg_526_b0505_VBIEscCol129921_0526_